bin24.mdl (vicru93/Community-scale-metabolic-modelling-in-AD): Transport, extracellular
Organism: an organism or community that the file does not name
9 reactions and 7 genes.
The model file names no subsystems; reactions are grouped by the subsystem or pathway that their identifiers have in BiGG, VMH, KEGG or MetaCyc, so a group may be only a fragment of its pathway.

1. Proton sodium antiport (rxn05209_c0)
   H+ [cytosol] + Na+ [extracellular space] <=> H+ [extracellular space] + Na+ [cytosol]
   Genes: bin24_SPAdes_re-assembly_contigs.fa_assembly.RAST.CDS.1357_mRNA and bin24_SPAdes_re-assembly_contigs.fa_assembly.RAST.CDS.1357

2. Uracil permease (rxn05197_c0), EC 2.A.40.-.-
   H+ [extracellular space] + Uracil [extracellular space] <=> H+ [cytosol] + Uracil [cytosol]
   Genes: bin24_SPAdes_re-assembly_contigs.fa_assembly.RAST.CDS.570_mRNA and bin24_SPAdes_re-assembly_contigs.fa_assembly.RAST.CDS.570

3. Cob(1)alamin transport via ABC system (periplasm) (rxn08192_c0), EC 3.6.3.33
   H2O [cytosol] + ATP [cytosol] + Cbl [extracellular space] => ADP [cytosol] + Phosphate [cytosol] + H+ [cytosol] + Cbl [cytosol]
   Genes: bin24_SPAdes_re-assembly_contigs.fa_assembly.RAST.CDS.1695 and bin24_SPAdes_re-assembly_contigs.fa_assembly.RAST.CDS.1696 and bin24_SPAdes_re-assembly_contigs.fa_assembly.RAST.CDS.606

4. pyruvate reversible transport via proton symport (rxn05469_c0)
   Pyruvate [extracellular space] + H+ [extracellular space] <=> Pyruvate [cytosol] + H+ [cytosol]

5. Methanol diffusion (rxn10570_c0)
   Methanol [extracellular space] <=> Methanol [cytosol]

6. h2s transport (periplasm) (rxn08689_c0)
   H2S [cytosol] <=> H2S [extracellular space]

7. sulfite transport via diffusion (extracellular to periplasm) (rxn09260_c0)
   Sulfite [cytosol] <=> Sulfite [extracellular space]

8. S-adenosylmethionine permease SAM3 (rxn09696_c0)
   S-Adenosyl-L-methionine [extracellular space] + H+ [extracellular space] => S-Adenosyl-L-methionine [cytosol] + H+ [cytosol]

9. GABA-specific permease (rxn09702_c0)
   H+ [extracellular space] + 5-Aminolevulinate [extracellular space] => H+ [cytosol] + 5-Aminolevulinate [cytosol]